Lactobacillus plantarum strain P76 (Tjmoutinho/Lactobacillus): Aminobenzoate degradation
Organism: Lactiplantibacillus plantarum
3 reactions and 2 genes.
The model file names no subsystems; reactions are grouped by the subsystem or pathway that their identifiers have in BiGG, VMH, KEGG or MetaCyc, so a group may be only a fragment of its pathway.

1. Acylamide aminohydrolase (rxn03869_c), EC 3.5.1.4
   H2O + Benzamide -> NH3 + Benzoate  (cytosol)
   Genes: 1590_._335_._peg_._1770

2. rxn03721 (rxn03721_c), EC 3.1.8.1
   H2O + DNTP <-> H+ + PNP + DETP  (cytosol)
   Genes: 1590_._335_._peg_._2378

3. rxn03837 (rxn03837_c), EC 3.1.8.1
   H2O + Paraoxon <-> H+ + PNP + Diethylphosphoric acid  (cytosol)
   Genes: 1590_._335_._peg_._2378